SRR9275315.asm1 (Gibbons-Lab/2021_microbiome_course_data): Aromatic Compounds Degradation, B Ketoadipate pathway
Organism: an organism or community that the file does not name
5 reactions.
The model file names no subsystems; reactions are grouped by the subsystem or pathway that their identifiers have in BiGG, VMH, KEGG or MetaCyc, so a group may be only a fragment of its pathway.

1. Dehydroshikimate dehydratase (DHSKDH), EC 4.2.1.118
   3-Dehydroshikimate -> 3,4-Dihydroxybenzoate + H2O  (cytosol)

2. Protocatechuate 3 4 dioxygenase (PCADYOX), EC 1.13.11.3
   3,4-Dihydroxybenzoate + O2 -> Cis,cis-Butadiene-1,2,4-tricarboxylate + 2 H+  (cytosol)

3. 3 carboxy cis cis muconate cycloisomerase (MUCCY_kt), EC 5.5.1.2
   Cis,cis-Butadiene-1,2,4-tricarboxylate + H+ -> 4-Carboxymuconolactone  (cytosol)

4. 3-oxoadipate enol-lactone hydrolase (OXOAEL), EC 3.1.1.24
   5-Oxo-4,5-dihydrofuran-2-acetate + H2O -> 3-Oxoadipate + H+  (cytosol)

5. 3-oxoadipate CoA-transferase (3OADPCOAT), EC 2.8.3.6
   3-Oxoadipate + Succinyl-CoA -> 3-Oxoadipyl-CoA + Succinate  (cytosol)